Propanoate metabolism in Methanococcus maripaludis S2
Subsystem of 2014_05_05_model (marichards/methanococcus), a genome-scale metabolic model of Methanococcus maripaludis S2. It holds 4 reactions and 1 gene.
The model file names no subsystems; reactions are grouped by the subsystem or pathway that their identifiers have in BiGG, VMH, KEGG or MetaCyc, so a group may be only a fragment of its pathway.

1. Propinol adenylate:CoA ligase (AMP-forming) (rxn00675_c0), EC 6.2.1.1, 6.2.1.17
   CoA + Propionyladenylate -> AMP + Propionyl-CoA  (cytosol)
   Genes: fig|267377.1.peg.148

2. Propanoate:CoA ligase (ADP-forming) (rxn00669_c0), EC 6.2.1.13
   CoA + ATP + Propionate <-> Phosphate + ADP + Propionyl-CoA  (cytosol)
   Genes: unknown gene and fig|267377.1.peg.148

3. Propanoate:CoA ligase (AMP-forming) (rxn00986_c0), EC 6.2.1.1, 6.2.1.17
   PPi + Propionyladenylate -> H + ATP + Propionate  (cytosol)
   Genes: fig|267377.1.peg.148

4. Malonyl-CoA:pyruvate carboxyltransferase (rxn00258_c0), EC 2.1.3.1
   Acetyl-CoA + Oxaloacetate -> Pyruvate + Malonyl-CoA  (cytosol)
   Genes: unknown gene